GCF_020709465.1 (pascalaldo/bigg_models_data): Lysine biosynthesis
Organism: an organism or community that the file does not name
4 reactions and 3 genes.
The model file names no subsystems; reactions are grouped by the subsystem or pathway that their identifiers have in BiGG, VMH, KEGG or MetaCyc, so a group may be only a fragment of its pathway.

1. Dihydrodipicolinate reductase (NADH) reversible (DHDPRx_r), EC 1.3.1.26
   2,3-Dihydrodipicolinate + H+ + NADH -> NAD+ + 2,3,4,5-Tetrahydrodipicolinate  (cytosol)
   Genes: CLOINNGCF_020709465_19065

2. L-2,3,4,5-tetrahydrodipicolinate N2-acetyltransferase (THPAT), EC 2.3.1.-, 2.3.1.89
   Acetyl-CoA + H2O + 2,3,4,5-Tetrahydrodipicolinate <-> CoA + N-Acetyl-L-2-amino-6-oxopimelate  (cytosol)
   Genes: CLOINNGCF_020709465_19070

3. E N-acetyl-L,L-diaminopimelate aminotransferase (ADAPAT), EC 2.6.1.-
   L-Glutamate + N-Acetyl-L-2-amino-6-oxopimelate <-> 2-Oxoglutarate + N6-Acetyl-LL-2,6-diaminoheptanedioate  (cytosol)

4. N-acetyl-L,L-diaminopimelate deacetylase (DAPDA), EC 3.5.1.47
   H2O + N6-Acetyl-LL-2,6-diaminoheptanedioate <-> LL-2,6-Diaminoheptanedioate + Acetate  (cytosol)
   Genes: CLOINNGCF_020709465_19040

Genes: CLOINNGCF_020709465_19040, CLOINNGCF_020709465_19065, CLOINNGCF_020709465_19070